Nostoc_punctiforme_PCC_73102_net_KBase_model (jackmeersman/ComputationalBiologyResearch): Biosynthesis of unsaturated fatty acids
Organism: Nostoc punctiforme PCC 73102
10 reactions and 1 gene.
The model file names no subsystems; reactions are grouped by the subsystem or pathway that their identifiers have in BiGG, VMH, KEGG or MetaCyc, so a group may be only a fragment of its pathway.

- H2O + (7Z,10Z,13Z,16Z)-Docosatetraenoyl-CoA <-> CoA + 2 H+ + Adrenic acid in the cytosol_0. rxn11726 (EC 3.1.2.-), encoded by kb|g.27055.CDS.2905.
- H2O + Nervonoyl-CoA <-> CoA + 2 H+ + Nervonic acid in the cytosol_0. rxn11723 (EC 3.1.2.-), encoded by kb|g.27055.CDS.2905.
- H2O + (7Z,10Z,13Z,16Z,19Z)-Docosapentaenoyl-CoA <-> CoA + 2 H+ + Docosapentaenoic acid in the cytosol_0. rxn11724 (EC 3.1.2.-), encoded by kb|g.27055.CDS.2905.
- H2O + Icosenoyl-CoA <-> CoA + 2 H+ + Icosenoic acid in the cytosol_0. rxn11721 (EC 3.1.2.-), encoded by kb|g.27055.CDS.2905.
- H2O + Behenoyl-CoA <-> CoA + H+ + Docosanoate in the cytosol_0. rxn11719 (EC 3.1.2.-), encoded by kb|g.27055.CDS.2905.
- H2O + Docosenoyl-CoA <-> CoA + 2 H+ + Erucic acid in the cytosol_0. rxn11722 (EC 3.1.2.-), encoded by kb|g.27055.CDS.2905.
- H2O + (13Z,16Z)-Docosadi-13,16-enoyl-CoA <-> CoA + 2 H+ + 13,16-Docosadienoic acid in the cytosol_0. rxn11801 (EC 3.1.2.-), encoded by kb|g.27055.CDS.2905.
- H2O + (11Z,14Z,17Z)-Icosatrienoyl-CoA <-> CoA + 2 H+ + ETA in the cytosol_0. rxn11727 (EC 3.1.2.-), encoded by kb|g.27055.CDS.2905.
- H2O + Lignoceroyl-CoA <-> CoA + 2 H+ + tetracosanoate in the cytosol_0. rxn11720 (EC 3.1.2.-), encoded by kb|g.27055.CDS.2905.
- H2O + (11Z,14Z)-Icosadienoyl-CoA <-> CoA + 2 H+ + Icosadienoic acid in the cytosol_0. rxn11725 (EC 3.1.2.-), encoded by kb|g.27055.CDS.2905.